One subsystem of AGORA2 Escherichia coli KTE77, a genome-scale metabolic model of Escherichia coli KTE77, version 2.01: 8 reactions and 18 genes.

1. N-acetylglutamate synthase, EC 2.3.1.1
   Acetyl-CoA + L-glutamate → N-acetyl-L-glutamate(2-) + CoA + H+  (cytosol)
   Genes: 1182684.3.3381_1.peg
   MetaNetX MNXR30582

2. Acetylornithine deacetylase, reversible, EC 3.5.1.14, 3.5.1.16
   N(2)-acetyl-L-ornithine + H2O ⇌ Acetate + Ornithine  (cytosol)
   Genes: 1182684.3.1760.peg or 1182684.3.2230_10.peg or 1182684.3.3230.peg or 1182684.3.3947.peg
   MetaNetX MNXR30607

3. Glycine Amidinotransferase, Cytosolic, EC 2.1.4.1
   L-arginine + Glycine ⇌ guanidinoacetic acid + Ornithine  (cytosol)
   Genes: A1UQ_RS19970 or A1UQ_RS00300 or A1UQ_RS15755 or A1UQ_RS07595
   MetaNetX MNXR100312

4. ornithine carbamoyltransferase, EC 2.1.3.3
   Carbamoyl phosphate + Ornithine ⇌ L-citrulline + H+ + phosphate  (cytosol)
   Genes: 1182684.3.268_21.peg
   MetaNetX MNXR51003

5. Ornithine Decarboxylase, EC 4.1.1.17
   H+ + Ornithine → CO2 + Putrescine  (cytosol)
   Genes: (WP_000040192.1 or A1UQ_RS16685 or A1UQ_RS05095 or WP_001326492.1) or (A1UQ_RS05745 or WP_001120711.1)
   Rhea 22967; KEGG R00670; MetaNetX MNXR102209

6. Spermidine Synthase, EC 2.5.1.16
   S-Adenosylmethioninamine + Putrescine → 5-Methylthioadenosine + H+ + Spermidine  (cytosol)
   Genes: A1UQ_RS19440
   KEGG R01920; MetaNetX MNXR95860

7. N-acetyl-g-glutamyl-phosphate reductase, EC 1.2.1.38
   2-acetamido-5-oxopentanoate + NADP+ + phosphate ⇌ N-acetyl-L-gamma-glutamyl phosphate(3-) + H+ + NADPH  (cytosol)
   Genes: 1182684.3.4555.peg
   MetaNetX MNXR571

8. L-Glutamate 5-Semialdehyde Dehydratase (Spontaneous)
   L-Glutamate 5-semialdehyde → 1-Pyrroline-5-carboxylate + H2O + H+  (cytosol)
   Rhea 28237; KEGG R03314; MetaNetX MNXR99897

Genes: 1182684.3.3381_1.peg, 1182684.3.1760.peg, 1182684.3.2230_10.peg, 1182684.3.3230.peg, 1182684.3.3947.peg, 1182684.3.4555.peg, A1UQ_RS19970, A1UQ_RS00300, A1UQ_RS15755, A1UQ_RS07595, 1182684.3.268_21.peg, WP_000040192.1, A1UQ_RS16685, A1UQ_RS05095, WP_001326492.1, A1UQ_RS05745, WP_001120711.1, A1UQ_RS19440

Subsystem: Urea cycle